Isoquinoline alkaloid biosynthesis in Eubacterium rectale M104/1
Subsystem of Path2Models BMID000000142615, a genome-scale metabolic model of Eubacterium rectale M104/1. It holds 2 reactions and 2 genes.
The model assigns no subsystems; reactions are grouped by the KEGG pathway of their KEGG reaction, so a group may be only a fragment of its pathway. Arrows are two-way because the pipeline did not curate directions.

1. L-tyrosine:2-oxoglutarate aminotransferase (MNXR32524_i), EC 2.6.1.1, 2.6.1.5, 2.6.1.57, 2.6.1.9
   2-oxoglutarate + L-tyrosine zwitterion <=> 3-(4-hydroxyphenyl)pyruvate + L-glutamate  (intracellular)
   Genes: ERE_24010 or ERE_17790

2. L-Tyrosine:oxygen oxidoreductase (deaminating) (MNXR14134_i), EC 1.4.3.2
   H(+) + H2O + dioxygen + L-tyrosine zwitterion <=> H(+) + NH4(+) + 3-(4-hydroxyphenyl)pyruvate + hydrogen peroxide  (intracellular)
   Genes: ERE_17790 or ERE_24010